Pathway: D-Amino acid metabolism - Escherichia coli O9 HS (commensal)
KEGG pathway ecx00470
Organism: Escherichia coli O9 HS (commensal) (Prokaryotes > Bacteria > Enterobacteria > Escherichia)
Derived from the reference map by orthology, which does not show that the pathway is active here.
Class: Metabolism > Metabolism of other amino acids

Reactions:
* L-Arginine <=> D-Arginine (R00567, EC 5.1.1.10). Catalysed by amino-acid racemase: EcHS_A2987.
* L-Alanine <=> D-Alanine (R00401, EC 5.1.1.1). Catalysed by alanine racemase: alr2 (EcHS_A4293), alr1 (EcHS_A1293).
* D-Alanine => D-Alanyl-D-alanine. ATP + 2 D-Alanine <=> ADP + Orthophosphate + D-Alanyl-D-alanine (R01150, EC 6.3.2.4). Catalysed by D-alanine-D-alanine ligase: ddlA (EcHS_A0447), ddlB (EcHS_A0098).
* L-Glutamine <=> D-Glutamine (R00579, EC 5.1.1.10). Catalysed by amino-acid racemase: EcHS_A2987.
* D-Glutamine => D-Glutamate. D-Glutamine + H2O <=> D-Glutamate + Ammonia (R01579, EC 3.5.1.2). Catalysed by glutaminase: glsA2 (EcHS_A1606), glsA1 (EcHS_A0564).
* D-Glutamate => UDP-N-acetylmuramoyl-L-alanyl-D-glutamate. ATP + UDP-N-acetylmuramoyl-L-alanine + D-Glutamate <=> ADP + Orthophosphate + UDP-N-acetylmuramoyl-L-alanyl-D-glutamate (R02783, EC 6.3.2.9). Catalysed by UDP-N-acetylmuramoylalanine--D-glutamate ligase: murD (EcHS_A0094).
* N-Acetyl-D-glutamate <=> N-Acetyl-L-glutamate (R13097, EC 5.1.1.25). Catalysed by L-Ala-D/L-Glu epimerase / N-acetyl-D-glutamate racemase: EcHS_A1440.
* L-Glutamate <=> D-Glutamate (R00260, EC 5.1.1.3). Catalysed by glutamate racemase: murI (EcHS_A4201).
* L-Serine <=> D-Serine (R00589, EC 5.1.1.10). Catalysed by amino-acid racemase: EcHS_A2987.
* D-Serine <=> Pyruvate. D-Serine <=> Pyruvate + Ammonia (R00221, EC 4.3.1.18). Catalysed by D-serine dehydratase: dsdA (EcHS_A2503).
* L-Ornithine <=> D-Ornithine (R00672, EC 5.1.1.10). Catalysed by amino-acid racemase: EcHS_A2987.
* D-Phenylalanine => Phenylpyruvate. D-Phenylalanine + H2O + Quinone <=> Phenylpyruvate + Ammonia + Hydroquinone (R01374, EC 1.4.5.1). Catalysed by D-amino-acid dehydrogenase: dadA (EcHS_A1292).
* L-Cysteine <=> D-Cysteine (R00903, EC 5.1.1.10). Catalysed by amino-acid racemase: EcHS_A2987.
* D-Cysteine => Pyruvate. D-Cysteine + H2O <=> Hydrogen sulfide + Ammonia + Pyruvate (R01874, EC 4.4.1.15). Catalysed by D-cysteine desulfhydrase: dcyD (EcHS_A2018).
* LL-2,6-Diaminoheptanedioate <=> meso-2,6-Diaminoheptanedioate (R02735, EC 5.1.1.7). Catalysed by diaminopimelate epimerase: dapF (EcHS_A4034).
* meso-2,6-Diaminoheptanedioate => L-Lysine. meso-2,6-Diaminoheptanedioate <=> L-Lysine + CO2 (R00451, EC 4.1.1.20). Catalysed by diaminopimelate decarboxylase: lysA (EcHS_A2985).
* L-Lysine <=> D-Lysine (R00460, EC 5.1.1.10). Catalysed by amino-acid racemase: EcHS_A2987.
